One subsystem of CL_bin_1_pep (JianfengLiu1/Biohydrogen_GEMs_iMeta), a genome-scale metabolic model of an organism or community that the file does not name: 17 reactions and 12 genes.
The model file names no subsystems; reactions are grouped by the subsystem or pathway that their identifiers have in BiGG, VMH, KEGG or MetaCyc, so a group may be only a fragment of its pathway.

1. Homoserine O trans acetylase, EC 2.3.1.31
   Acetyl-CoA + L-Homoserine → O Acetyl L homoserine + CoA  (cytosol)
   Genes: CL_bin_1_GM000390

2. O acetylhomoserine  thiol  lyase, EC 2.5.1.49
   O Acetyl L homoserine + Methanethiol → Acetate + H+ + L-Methionine  (cytosol)
   Genes: CL_bin_1_GM000686

3. Methionine adenosyltransferase, EC 2.5.1.6
   ATP + H2O + L-Methionine → S-Adenosyl-L-methionine + Phosphate + Diphosphate  (cytosol)
   Genes: CL_bin_1_GM001946

4. Homocysteine S-methyltransferase, EC 2.1.1.10
   S-Adenosyl-L-methionine + L-Homocysteine → S-Adenosyl-L-homocysteine + H+ + L-Methionine  (cytosol)
   Genes: CL_bin_1_GM000715

5. S-adenosylhomocysteine nucleosidase, EC 3.2.2.9
   S-Adenosyl-L-homocysteine + H2O → Adenine + S-Ribosyl-L-homocysteine  (cytosol)

6. Adenosylhomocysteinase, EC 3.3.1.1
   S-Adenosyl-L-homocysteine + H2O ⇌ Adenosine + L-Homocysteine  (cytosol)
   Genes: CL_bin_1_GM002236

7. Methionine synthase, EC 2.1.1.13
   5-Methyltetrahydrofolate + L-Homocysteine → H+ + L-Methionine + 5,6,7,8-Tetrahydrofolate  (cytosol)
   Genes: CL_bin_1_GM001968

8. Methionine oxidation (spontaneous)
   Hydrogen peroxide + L-Methionine → H2O + L-Methionine Sulfoxide  (cytosol)
   Genes: none (spontaneous)

9. L-methionine-S-oxide reductase, EC 1.8.4.13, 1.8.4.14
   L-Methionine Sulfoxide + Reduced thioredoxin → H2O + L-Methionine + Oxidized thioredoxin  (cytosol)
   Genes: CL_bin_1_GM000987 or CL_bin_1_GM001134 or CL_bin_1_GM001855 or (CL_bin_1_GM000987 and CL_bin_1_GM001855)

10. Methionine oxidation 2 (spontaneous)
   Hydrogen peroxide + L-Methionine → H2O + L-methionine-R-sulfoxide  (cytosol)
   Genes: none (spontaneous)

11. L-methionine-R-sulfoxide reductase, EC 1.8.4.14
   L-methionine-R-sulfoxide + Reduced thioredoxin → H2O + L-Methionine + Oxidized thioredoxin  (cytosol)
   Genes: CL_bin_1_GM000987 or CL_bin_1_GM001134 or CL_bin_1_GM001855 or (CL_bin_1_GM000987 and CL_bin_1_GM001855)

12. MS_1
   L-Homocysteine + 5 Methyltetrahydropteroyltri L glutamate C25H36N8O12 ⇌ Tetrahydropteroyltri L glutamate C24H34N8O12 + L-Methionine  (cytosol)
   Genes: CL_bin_1_GM001600

13. 5 methyltetrahydropteroyltriglutamate homocysteine S methyltransferase, EC 2.1.1.14
   L-Homocysteine + 5 Methyltetrahydropteroyltri L glutamate C25H36N8O12 → Tetrahydropteroyltri L glutamate C24H34N8O12 + L-Methionine  (cytosol)

14. O acetylhomoserine  thiol  lyase, EC 2.5.1.49
   O Acetyl L homoserine + Hydrogen sulfide → Acetate + H+ + L-Homocysteine  (cytosol)
   Genes: CL_bin_1_GM000194 or CL_bin_1_GM000686

15. Homoserine O-succinyltransferase, EC 2.3.1.46
   L-Homoserine + Succinyl-CoA → CoA + O-Succinyl-L-homoserine  (cytosol)
   Genes: CL_bin_1_GM000390

16. O-succinylhomoserine lyase (L-cysteine), EC 2.5.1.48
   L-Cysteine + O-Succinyl-L-homoserine → L-Cystathionine + H+ + Succinate  (cytosol)
   Genes: CL_bin_1_GM000686

17. Cystathionine b-lyase, EC 4.4.1.8
   L-Cystathionine + H2O → L-Homocysteine + Ammonium + Pyruvate  (cytosol)
   Genes: CL_bin_1_GM001029

Subsystem: Methionine Metabolism